Streptomycin biosynthesis in Prevotella bivia DSM 20514
Subsystem of 868129.3 (emmamglass/bacterialvaginosis_interactions), a genome-scale metabolic model of Prevotella bivia DSM 20514. It holds 5 reactions and 8 genes.
The model file names no subsystems; reactions are grouped by the subsystem or pathway that their identifiers have in BiGG, VMH, KEGG or MetaCyc, so a group may be only a fragment of its pathway.
The model names genes by KEGG entries, such as xyl:ET495_09035. These are probably homologs, not this organism's own genes.

reaction | equation | compartment | EC | gene rule | PMID
rxn33715_c: Dttp:Alpha-D-Glucose-1-Phosphate Thymidylyltransferase | TTP + Glucose-1-phosphate <=> dTDPglucose + PPi | cytosol | 2.7.7.24 | xyl:ET495_09035 or pje:CRM71_04310 | -
rxn33182_c: Dtdp-Glucose 4,6-Dehydratase | dTDPglucose => H2O + dTDP-4-oxo-6-deoxy-D-glucose | cytosol | 4.2.1.46 | pdn:HMPREF9137_1300 | -
rxn02000_c: dTDP-4-dehydro-6-deoxy-D-glucose 3,5-epimerase | dTDP-4-oxo-6-deoxy-D-glucose <=> dTDP-4-oxo-L-rhamnose | cytosol | 5.1.3.13 | pfus:ADJ77_08765 | -
rxn32259_c: Dtdp-4-Dehydrorhamnose Reductase | dTDP-4-oxo-L-rhamnose + NADPH + H+ <=> dTDP-rhamnose + NADP | cytosol | 1.1.1.133 | pmz:HMPREF0659_A5919 | -
rxn34232_c: Hexokinase | ATP + D-Glucose <=> ADP + H+ + D-glucose-6-phosphate | cytosol | 2.7.1.1, 2.7.1.2 | pdn:HMPREF9137_1347 or pro:HMPREF0669_01079 or myl:C3E77_01360 | -